2702.497 (emmamglass/bacterialvaginosis_interactions): Amino sugar and nucleotide sugar metabolism
Organism: Gardnerella vaginalis
7 reactions and 4 genes.
The model file names no subsystems; reactions are grouped by the subsystem or pathway that their identifiers have in BiGG, VMH, KEGG or MetaCyc, so a group may be only a fragment of its pathway.
Identifiers like rim:ROI_35740 are KEGG genes, often of other species, which seem to stand in for this genome's matching genes.

- Chitobiose + H2O <=> 2 N-Acetyl-beta-D-glucosamine in the cytosol. chitobiose N-acetylglucosaminohydrolase (EC 3.2.1.52), encoded by rim:ROI_35740.
- UDP-N-acetylglucosamine + Phosphoenolpyruvate => UDP-N-acetylglucosamine enolpyruvate + Phosphate in the cytosol. Phosphoenolpyruvate:Udp-N-Acetyl-D-Glucosamine 1-Carboxyvinyl-Transferase (EC 2.5.1.7), encoded by gva:HMPREF0424_0206 or bcv:Bcav_3260.
- NADP + UDP-MurNAc <=> NADPH + H+ + UDP-N-acetylglucosamine enolpyruvate in the cytosol. UDP-N-acetylmuramate:NADP+ oxidoreductase (EC 1.1.1.158, 1.3.1.98), no gene assigned.
- D-Glucosamine phosphate <=> D-Glucosamine1-phosphate in the cytosol. Phosphoglucosamine Mutase (EC 5.4.2.10), encoded by gva:HMPREF0424_1148.
- N-Acetyl-D-glucosamine <=> N-Acetyl-D-mannosamine in the cytosol. N-Acetyl-D-Glucosamine 2-Epimerase (EC 2.7.1.59, 5.1.3.8), no gene assigned.
- UDP + N-Acetyl-D-mannosamine <=> H2O + UDP-N-acetyl-D-mannosamine in the cytosol. N-Acetyl-D-Mannosamine N-Acetylmannosaminohydrolase (EC 3.2.1.-, 5.1.3.14), no gene assigned.
- N-Acetylmuramate + Protein N-pros-phosphohistidine <=> MurNAc 6-phosphate + Protein histidine in the cytosol. Protein-N(pai)-phosphohistidine:sugar N(pai)-phosphotransferase (EC 2.7.1.69), no gene assigned.

Genes: rim:ROI_35740, gva:HMPREF0424_0206, bcv:Bcav_3260, gva:HMPREF0424_1148